ML_bin_25_pep (JianfengLiu1/Biohydrogen_GEMs_iMeta): Transport, Outer Membrane Porin
Organism: an organism or community that the file does not name
24 reactions and 4 genes.
The model file names no subsystems; reactions are grouped by the subsystem or pathway that their identifiers have in BiGG, VMH, KEGG or MetaCyc, so a group may be only a fragment of its pathway.

- CO2 [extracellular space] ⇌ CO2 [periplasm]. CO2 transport via diffusion (extracellular to periplasm), spontaneous (no gene).
- Hydrogen peroxide [extracellular space] ⇌ Hydrogen peroxide [periplasm]. Hydrogen peroxide transport via diffusion (external), spontaneous (no gene).
- H2O [extracellular space] ⇌ H2O [periplasm]. H2O transport via diffusion (extracellular to periplasm), spontaneous (no gene).
- Hydrogen [extracellular space] ⇌ Hydrogen [periplasm]. Hydrogen transport via diffusion (extracellular to periplasm), encoded by ML_bin_25_GM002315 and ML_bin_25_GM002316 and ML_bin_25_GM002317 and ML_bin_25_GM002318.
- Ammonium [extracellular space] ⇌ Ammonium [periplasm]. Ammonia transport via diffusion (extracellular to periplasm), spontaneous (no gene).
- O2 [extracellular space] ⇌ O2 [periplasm]. Oxygen transport via diffusion (extracellular to periplasm), spontaneous (no gene).
Boundary reactions, extracellular space, both ways: L-alanine-D-glutamate-meso-2,6-diaminoheptanedioate-D-alanine; N-Acetyl-D-glucosamine(anhydrous)N-Acetylmuramic acid; Cadmium; Co2+; Cytidine; D-Alanine; Deoxyguanosine; Deoxyinosine; L-alanine-L-glutamate; Manganese; Nickel; Nitrite; Propionate (n-C3:0); L-Prolinylglycine; L-Proline; Sulfite; Thymidine; Xanthosine.